One subsystem of Lactobacillus similis DSM 23365 = JCM 2765 (Tjmoutinho/Lactobacillus), a genome-scale metabolic model of Secundilactobacillus similis DSM 23365 = JCM 2765: 21 reactions and 35 genes.
The model file names no subsystems; reactions are grouped by the subsystem or pathway that their identifiers have in BiGG, VMH, KEGG or MetaCyc, so a group may be only a fragment of its pathway.

- ATP + L-Aspartate <-> ADP + 4-Phospho-L-aspartate in the cytosol. ATP:L-aspartate 4-phosphotransferase (EC 2.7.2.4), encoded by (1423804_._4_._peg_._1755 or 1423804_._4_._peg_._585) or 1423804_._4_._peg_._867.
- NADPH + H+ + 4-Phospho-L-aspartate -> NADP + Phosphate + L-Aspartate4-semialdehyde in the cytosol. L-Aspartate-4-semialdehyde:NADP+ oxidoreductase (phosphorylating) (EC 1.2.1.11), encoded by 1423804_._4_._peg_._1746 or 1423804_._4_._peg_._1746.
- NAD + L-Homoserine <-> NADH + H+ + L-Aspartate4-semialdehyde in the cytosol. L-Homoserine:NAD+ oxidoreductase (EC 1.1.1.3), encoded by (1423804_._4_._peg_._1146 or 1423804_._4_._peg_._2222) or (1423804_._4_._peg_._1146 or 1423804_._4_._peg_._2222).
- NADP + L-Homoserine <-> NADPH + H+ + L-Aspartate4-semialdehyde in the cytosol. L-Homoserine:NADP+ oxidoreductase (EC 1.1.1.3), encoded by (1423804_._4_._peg_._1146 or 1423804_._4_._peg_._2222) or (1423804_._4_._peg_._1146 or 1423804_._4_._peg_._2222).
- ATP + Glycerate <-> ADP + H+ + 3-Phosphoglycerate in the cytosol. ATP:(R)-glycerate 3-phosphotransferase (EC 2.7.1.31), encoded by 1423804_._4_._peg_._2333.
- NAD + 3-Phosphoglycerate <-> NADH + H+ + 3-Phosphonooxypyruvate in the cytosol. 3-Phospho-D-glycerate:NAD+ 2-oxidoreductase (EC 1.1.1.95), encoded by 1423804_._4_._peg_._160 or 1423804_._4_._peg_._1708 or 1423804_._4_._peg_._1772 or 1423804_._4_._peg_._1998 or 1423804_._4_._peg_._233.
- 2-Oxoglutarate + phosphoserine <-> L-Glutamate + 3-Phosphonooxypyruvate in the cytosol. 3-Phosphoserine:2-oxoglutarate aminotransferase (EC 2.6.1.52), encoded by 1423804_._4_._peg_._1771.
- NADP + Glycerate <-> NADPH + H+ + Hydroxypyruvate in the cytosol. D-Glycerate:NADP+ 2-oxidoreductase (EC 1.1.1.79, 1.1.1.81), encoded by 1423804_._4_._peg_._1436 or 1423804_._4_._peg_._1436.
- NAD + Glycerate <-> NADH + H+ + Hydroxypyruvate in the cytosol. D-Glycerate:NAD+ 2-oxidoreductase (EC 1.1.1.26, 1.1.1.29, 1.1.1.81), encoded by 1423804_._4_._peg_._1436 or 1423804_._4_._peg_._1436 or 1423804_._4_._peg_._1436.
- ATP + L-Homoserine <-> ADP + H+ + O-Phospho-L-homoserine in the cytosol. ATP:L-homoserine O-phosphotransferase (EC 2.7.1.39), encoded by 1423804_._4_._peg_._2221.
- H2O + O-Phospho-L-homoserine -> Phosphate + L-Threonine in the cytosol. O-phospho-L-homoserine phosphate-lyase (adding water;L-threonine-forming) (EC 4.2.3.1, 4.2.99.2), encoded by 1423804_._4_._peg_._2549.
- L-Threonine -> NH3 + 2-Oxobutyrate in the cytosol. L-threonine ammonia-lyase (2-oxobutanoate-forming) (EC 4.3.1.19), encoded by 1423804_._4_._peg_._2376 or 1423804_._4_._peg_._206.
- L-Threonine <-> Glycine + Acetaldehyde in the cytosol. L-threonine acetaldehyde-lyase (glycine-forming) (EC 4.1.2.5), encoded by 1423804_._4_._peg_._960.
- H2O + Glycine + 5-10-Methylenetetrahydrofolate <-> L-Serine + Tetrahydrofolate in the cytosol. 5,10-Methylenetetrahydrofolate:glycine hydroxymethyltransferase (EC 2.1.2.1), encoded by 1423804_._4_._peg_._2572.
- L-Serine + H+ + H2S <-> H2O + L-Cysteine in the cytosol. L-serine hydro-lyase (adding hydrogen sulfide, L-cysteine-forming) (EC 4.2.1.22), encoded by 1423804_._4_._peg_._325.
- L-Serine + Indoleglycerol phosphate -> H2O + L-Tryptophan + Glyceraldehyde3-phosphate in the cytosol. L-serine hydro-lyase [adding 1-C-(indol-3-yl)glycerol 3-phosphate; L-tryptophan and glyceraldehyde-3-phosphate-forming] (EC 4.2.1.20), encoded by (1423804_._4_._peg_._292 and 1423804_._4_._peg_._293) or 1423804_._4_._peg_._3131.
- Tetrahydrofolate + S-Aminomethyldihydrolipoylprotein -> NH3 + 5-10-Methylenetetrahydrofolate + Dihydrolipolprotein in the cytosol. S-aminomethyldihydrolipoylprotein:(6S)-tetrahydrofolate aminomethyltransferase (ammonia-forming) (EC 2.1.2.10), encoded by 1423804_._4_._peg_._3204.
- Glycine + L-Arginine <-> Ornithine + Glycocyamine in the cytosol. L-Arginine:glycine amidinotransferase (EC 2.1.4.1), encoded by 1423804_._4_._peg_._1417 or 1423804_._4_._peg_._2530 or 1423804_._4_._peg_._749.
- NADP + Choline <-> NADPH + H+ + Betaine aldehyde in the cytosol. rxn12191 (EC 1.1.1.-, 1.1.1.1), encoded by 1423804_._4_._peg_._1481 or 1423804_._4_._peg_._1793 or 1423804_._4_._peg_._1885 or 1423804_._4_._peg_._400 or 1423804_._4_._peg_._473 or 1423804_._4_._peg_._78.
- NAD + Choline <-> NADH + H+ + Betaine aldehyde in the cytosol. choline dehydrogenase (EC 1.1.1.1), encoded by 1423804_._4_._peg_._1481 or 1423804_._4_._peg_._1793 or 1423804_._4_._peg_._1885 or 1423804_._4_._peg_._400 or 1423804_._4_._peg_._473 or 1423804_._4_._peg_._78.
- H2O + Cystathionine -> NH3 + L-Cysteine + 2-Oxobutyrate in the cytosol. L-cystathionine cysteine-lyase (deaminating; 2-oxobutanoate-forming) (EC 4.4.1.1), encoded by 1423804_._4_._peg_._326.

Subsystem: Glycine, serine and threonine metabolism